One subsystem of Methanobrevibacter ruminantium M1 (igem-waterloo/uwaterloo-igem-2024), a genome-scale metabolic model of Methanobrevibacter ruminantium M1: 9 reactions and 9 genes.

- 2 Acetyl-CoA <=> Acetoacetyl-CoA + Coenzyme A in the cytoplasm. Acetyl Coenzyme A C-Acetyltransferase (EC 2.3.1.9), encoded by g.224117.CDS.1373.
- chorismate + L-glutamine => anthranilate + L-glutamate(1-) + proton + pyruvate in the cytoplasm. anthranilate synthase (EC 4.1.3.27), encoded by g.224117.CDS.74 and g.224117.CDS.949.
- anthranilate + 5-Phospho-alpha-D-ribose 1-diphosphate => Diphosphate + N-(5-Phospho-D-ribosyl)anthranilate in the cytoplasm. anthranilate phosphoribosyltransferase (EC 2.4.2.18), encoded by g.224117.CDS.846.
- N-(5-Phospho-D-ribosyl)anthranilate <=> 1-(2-Carboxyphenylamino)-1-deoxy-D-ribulose 5-phosphate in the cytoplasm. phosphoribosylanthranilate isomerase (EC 5.3.1.24), encoded by g.224117.CDS.982.
- 1-(2-Carboxyphenylamino)-1-deoxy-D-ribulose 5-phosphate + proton => C-(3-Indolyl)-glycerol 3-phosphate + carbon dioxide + Water in the cytoplasm. indole-3-glycerol-phosphate synthase (EC 4.1.1.48), encoded by g.224117.CDS.179.
- C-(3-Indolyl)-glycerol 3-phosphate + L-serine => Glyceraldehyde 3-phosphate + Water + L-tryptophan in the cytoplasm. tryptophan synthase (indoleglycerol phosphate) (EC 4.2.1.20), encoded by (g.224117.CDS.434 and g.224117.CDS.990) or g.224117.CDS.1823.
- C-(3-Indolyl)-glycerol 3-phosphate => Glyceraldehyde 3-phosphate + Indole in the cytoplasm. tryptophan synthase (indoleglycerol phosphate) (EC 4.1.2.8, 4.2.1.20), encoded by (g.224117.CDS.990 and g.224117.CDS.434) or g.224117.CDS.1823.
- Indole + L-serine => Water + L-tryptophan in the cytoplasm. tryptophan synthase (indole) (EC 4.2.1.122, 4.2.1.20), encoded by (g.224117.CDS.434 and g.224117.CDS.990) or g.224117.CDS.1823.
- chorismate + Ammonium => anthranilate + Water + proton + pyruvate in the cytoplasm. anthranilate synthase 2 (EC 4.1.3.27), encoded by g.224117.CDS.949 and g.224117.CDS.74.

Subsystem: Tryptophan metabolism